One subsystem of Lactobacillus reuteri strain 482_54 (Tjmoutinho/Lactobacillus), a genome-scale metabolic model of Limosilactobacillus reuteri: 10 reactions and 5 genes.
The model file names no subsystems; reactions are grouped by the subsystem or pathway that their identifiers have in BiGG, VMH, KEGG or MetaCyc, so a group may be only a fragment of its pathway.

1. L-Tyrosine:2-oxoglutarate aminotransferase, EC 2.6.1.1, 2.6.1.5, 2.6.1.57
   2-Oxoglutarate + L-Tyrosine <=> L-Glutamate + p-hydroxyphenylpyruvate  (cytosol)
   Genes: 1598_._177_._peg_._1815 or 1598_._177_._peg_._306

2. (1R,6R)-6-hydroxy-2-succinylcyclohexa-2,4-diene-1-carboxylate hydrolyase (2-succinylbenzoate-forming), EC 4.2.1.113
   SHCHC => H2O + Succinylbenzoate  (cytosol)
   Genes: 1598_._177_._peg_._1255

3. O-Succinylbenzoate:CoA ligase (AMP-forming), EC 6.2.1.26
   ATP + CoA + Succinylbenzoate => PPi + AMP + H+ + Succinylbenzoyl-CoA  (cytosol)
   Genes: 1598_._177_._peg_._1501

4. 4-(2-carboxyphenyl)-4-oxobutanoyl-CoA dehydratase (cyclizing), EC 4.1.3.36
   H+ + Succinylbenzoyl-CoA => H2O + 1,4-Dihydroxy-2-naphthoyl-CoA  (cytosol)
   Genes: 1598_._177_._peg_._1502

5. rxn03397_c, EC 2.1.1.201
   S-Adenosyl-L-methionine + 2-Octaprenyl-6-methoxy-1,4-benzoquinone => S-Adenosyl-homocysteine + H+ + 2-Octaprenyl-3-methyl-6-methoxy-1,4-benzoquinone  (cytosol)

6. 2-Octaprenyl-3-methyl-6-methoxy-1,4-benzoquinone ,NADPH2:oxygen oxidoreductase, EC 1.14.13.-
   NADPH + O2 + H+ + 2-Octaprenyl-3-methyl-6-methoxy-1,4-benzoquinone => H2O + NADP + 2-Octaprenyl-3-methyl-5-hydroxy-6-methoxy-1,4-benzoquinone  (cytosol)

7. 3-demethylubiquinone-9 3-o-methyltransferase, EC 2.1.1.64
   S-Adenosyl-L-methionine + 2-Octaprenyl-3-methyl-5-hydroxy-6-methoxy-1,4-benzoquinone => S-Adenosyl-homocysteine + H+ + Ubiquinone-8  (cytosol)

8. all-trans-octaprenyl-diphosphate:4-hydroxybenzoate 3-octaprenyltransferase, EC 2.5.1.-, 2.5.1.39
   4-Hydroxybenzoate + Farnesylfarnesylgeraniol => PPi + H+ + 3-Octaprenyl-4-hydroxybenzoate  (cytosol)

9. 3-octaprenyl-4-hydroxybenzoate carboxy-lyase, EC 4.1.1.-
   H+ + 3-Octaprenyl-4-hydroxybenzoate => CO2 + 2-Octaprenylphenol  (cytosol)

10. S-adenosyl-L-methionine:3-(all-trans-octaprenyl)benzene-1,2-diol 2-O-methyltransferase, EC 2.1.1.222
   S-Adenosyl-L-methionine + 2-Octaprenyl-6-hydroxyphenol => S-Adenosyl-homocysteine + H+ + 2-Octaprenyl-6-methoxyphenol  (cytosol)

Subsystem: Ubiquinone and other terpenoid-quinone biosynthesis